AGORA2 Cronobacter sakazakii E764: Cell wall biosynthesis
Organism: Cronobacter sakazakii E764
36 reactions and 32 genes.

- dTDP-4-amino-4,6-dideoxy-D-galactose <=> dTDP-3-oxo-4,6-dideoxy-D-glucose + Ammonium in the cytosol. dTDP-4-amino-4,6-dideoxy-D-glucose ammonia-lyase(dTDP-3-oxo-4,6-dideoxy-D-glucose-forming), encoded by WP_038880474.1 or UOK_RS0114890.
- CMP + 2 H+ + Plasmenylethanolamine <=> 1-Alkenyl-2-acylglycerol + CDP-ethanolamine(1-) in the cytosol. R07384, encoded by UOK_RS0109125 or mraY.
- Ethanolamine => Acetaldehyde + Ammonium in the cytosol. Ethanolamine ammonia-lyase (EC 4.3.1.7), encoded by UOK_RS0116390 or purB.
- Ethanolamine + phosphate => (2-Aminoethyl)phosphonate + Hydrogen peroxide in the cytosol. Ethanolamine phosphorylase (EC 4.99.1.-), encoded by UOK_RS0104570 or UOK_RS0101240.
- ATP + Ammonium + Undecaprenyl-diphospho-N-acetylmuramoyl-(N-acetylglucosamine)-L-alanyl-D-glutamyl-L-lysyl-D-alanyl-D-alanine => ADP + H+ + phosphate + Undecaprenyl-diphospho-N-acetylmuramoyl-(N-acetylglucosamine)-L-alanyl-D-glutaminyl-L-lysyl-D-alanyl-D-alanine in the cytosol. glutamine synthetase (uaaAgld) (EC 6.3.1.2), encoded by UOK_RS0105915.
- Glycerol 3-phosphate + fa6coa,Iso-C16:0 CoA Isohexadecanoyl-CoA <=> 1-hexadecanoyl-sn-glycerol 3-phosphate + CoA in the cytosol. Hexadecanoyl(palmitoyl)-glycerol-3-phosphate O-acyltransferase, encoded by UOK_RS0103380.
- D-Glucosamine 1-phosphate <=> D-Glucosamine 6-phosphate in the cytosol. phosphoglucosamine mutase (EC 5.4.2.10), encoded by UOK_RS0107575 or glmM.
- Glycerol 3-phosphate + Stearoyl-CoA (n-C18:0CoA) => 1-octadecanoyl-sn-glycerol 3-phosphate + CoA in the cytosol. Stearoyl-glycerol-3-phosphate O-acyltransferase, encoded by UOK_RS0103380.
- Glycerol 3-phosphate + Tetradecanoyl-CoA (n-C14:0CoA) <=> 1-tetradecanoyl-sn-glycerol 3-phosphate + CoA in the cytosol. Tetradecanoyl-CoA(myristoyl)-glycerol-3-phosphate O-acyltransferase, encoded by UOK_RS0103380.
- Acetyl-CoA + dTDP-4-amino-4,6-dideoxy-D-galactose => CoA + dTDP-4-acetamido-4,6-dideoxy-D-galactose + H+ in the cytosol. dTDP-4-amino-4,6-dideoxy-D-glucose acetyltransferase (EC 2.3.1.210), encoded by UOK_RS0103655.
- dTDP-4-dehydro-6-deoxy-alpha-D-glucose(2-) => dTDP-4-dehydro-6-deoxy-L-mannose(2-) in the cytosol. DTDP-4-Dehydrorhamnose 3, 5-Epimerase (EC 5.1.3.13), no gene assigned.
- Myristoyllipoteichoic acid (n=24), linked, unsubstituted + 24 UDP-N-acetyl-alpha-D-glucosamine(2-) <=> 24 H+ + Myristoyllipoteichoic acid (n=24), linked, N-acetyl-D-glucosamine + 24 UDP in the cytosol. myristoyl-lipoteichoic acid synthesis (n=24), linked, N-acetylglucosamine substituted (EC 2.7.8.-), encoded by UOK_RS0103635.
- Palmitoyllipoteichoic acid (n=24), linked, unsubstituted + 24 UDP-N-acetyl-alpha-D-glucosamine(2-) <=> 24 H+ + Palmitoyllipoteichoic acid (n=24), linked, N-acetyl-D-glucosamine + 24 UDP in the cytosol. palmitoyl-lipoteichoic acid synthesis (n=24), linked, N-acetylglucosamine substituted (EC 2.7.8.-), encoded by UOK_RS0103635.
- Stearoyllipoteichoic acid (n=24), linked, unsubstituted + 24 UDP-N-acetyl-alpha-D-glucosamine(2-) <=> 24 H+ + Stearoyllipoteichoic acid (n=24), linked, N-acetyl-D-glucosamine + 24 UDP in the cytosol. stearoyl-lipoteichoic acid synthesis (n=24), linked, N-acetylglucosamine substituted (EC 2.7.8.-), encoded by UOK_RS0103635.
- Anteisopentadecanoyllipoteichoic acid (n=24), linked, unsubstituted + 24 UDP-N-acetyl-alpha-D-glucosamine(2-) <=> Anteisopentadecanoyllipoteichoic acid (n=24), linked, N-acetyl-D-glucosamine + 24 H+ + 24 UDP in the cytosol. anteisopentadecanoyl-lipoteichoic acid synthesis (n=24), linked, N-acetylglucosamine substituted (EC 2.7.8.-), encoded by UOK_RS0103635.
- Anteisoheptadecanoyllipoteichoic acid (n=24), linked, unsubstituted + 24 UDP-N-acetyl-alpha-D-glucosamine(2-) <=> Anteisoheptadecanoyllipoteichoic acid (n=24), linked, N-acetyl-D-glucosamine + 24 H+ + 24 UDP in the cytosol. anteisoheptadecanoyl-lipoteichoic acid synthesis (n=24), linked, N-acetylglucosamine substituted (EC 2.7.8.-), encoded by UOK_RS0103635.
- Isotetradecanoyllipoteichoic acid (n=24), linked, unsubstituted + 24 UDP-N-acetyl-alpha-D-glucosamine(2-) <=> 24 H+ + Isotetradecanoyllipoteichoic acid (n=24), linked, N-acetyl-D-glucosamine + 24 UDP in the cytosol. isotetradecanoyl-lipoteichoic acid synthesis (n=24), linked, N-acetylglucosamine substituted (EC 2.7.8.-), encoded by UOK_RS0103635.
- Isopentadecanoyllipoteichoic acid (n=24), linked, unsubstituted + 24 UDP-N-acetyl-alpha-D-glucosamine(2-) <=> 24 H+ + Isopentadecanoyllipoteichoic acid (n=24), linked, N-acetyl-D-glucosamine + 24 UDP in the cytosol. isopentadecanoyl-lipoteichoic acid synthesis (n=24), linked, N-acetylglucosamine substituted (EC 2.7.8.-), encoded by UOK_RS0103635.
- Isohexadecanoyllipoteichoic acid (n=24), linked, unsubstituted + 24 UDP-N-acetyl-alpha-D-glucosamine(2-) <=> 24 H+ + Isohexadecanoyllipoteichoic acid (n=24), linked, N-acetyl-D-glucosamine + 24 UDP in the cytosol. isohexadecanoyl-lipoteichoic acid synthesis (n=24), linked, N-acetylglucosamine substituted (EC 2.7.8.-), encoded by UOK_RS0103635.
- Isoheptadecanoyllipoteichoic acid (n=24), linked, unsubstituted + 24 UDP-N-acetyl-alpha-D-glucosamine(2-) <=> 24 H+ + Isoheptadecanoyllipoteichoic acid (n=24), linked, N-acetyl-D-glucosamine + 24 UDP in the cytosol. isoheptadecanoyl-lipoteichoic acid synthesis (n=24), linked, N-acetylglucosamine substituted (EC 2.7.8.-), encoded by UOK_RS0103635.
- H+ + NADPH + UDP-N-acetyl-3-O-(1-carboxyvinyl)-D-glucosamine => NADP+ + UDP-N-acetylmuramate in the cytosol. UDP-N-acetylenolpyruvoylglucosamine reductase (EC 1.1.1.158), encoded by UOK_RS0103980 or WP_007872662.1.
- L-alanine + ATP + UDP-N-acetylmuramate => ADP + H+ + phosphate + UDP-N-acetylmuramoyl-L-alanine in the cytosol. UDP-N-acetylmuramoyl-L-alanine synthetase (EC 6.3.2.8), encoded by UOK_RS0109145 or (WP_007867992.1 or WP_007865874.1).
- ATP + D-Glutamate + UDP-N-acetylmuramoyl-L-alanine => ADP + H+ + phosphate + UDP-N-acetylmuramoyl-L-alanyl-D-glutamate in the cytosol. UDP-N-acetylmuramoyl-L-alanyl-D-glutamate synthetase (EC 6.3.2.9), encoded by WP_038879637.1 or UOK_RS0109130.
- ATP + L-lysine + UDP-N-acetylmuramoyl-L-alanyl-D-glutamate <=> ADP + H+ + phosphate + UDP-N-acetylmuramoyl-L-alanyl-alpha-D-glutamyl-L-lysine in the cytosol. UDP-N-acetylmuramoyl-L-alanyl-D-glutamate:L-lysine ligase, encoded by UOK_RS0101865 or WP_038878740.1.
- meso-2,6-Diaminoheptanedioate + ATP + UDP-N-acetylmuramoyl-L-alanyl-D-glutamate => ADP + H+ + phosphate + UDP-N-acetylmuramoyl-L-alanyl-D-gamma-glutamyl-meso-2,6-diaminopimelate in the cytosol. UDP-N-acetylmuramoyl-L-alanyl-D-glutamyl-meso-2,6-diaminopimelate synthetase (EC 6.3.2.13), encoded by UOK_RS0109115.
- D-Alanyl-D-alanine + ATP + UDP-N-acetylmuramoyl-L-alanyl-D-gamma-glutamyl-meso-2,6-diaminopimelate => ADP + H+ + phosphate + UDP-N-acetylmuramoyl-L-alanyl-D-glutamyl-meso-2,6-diaminopimeloyl-D-alanyl-D-alanine in the cytosol. UDP-N-acetylmuramoyl-L-alanyl-D-glutamyl-meso-2,6-diaminopimeloyl-D-alanyl-D-alanine synthetase (EC 6.3.2.15), no gene assigned.
- Undecaprenyl phosphate + UDP-N-acetylmuramoyl-L-alanyl-D-glutamyl-meso-2,6-diaminopimeloyl-D-alanyl-D-alanine => Undecaprenyl-diphospho-N-acetylmuramoyl-L-alanyl-D-glutamyl-meso-2,6-diaminopimeloyl-D-alanyl-D-alanine + UMP in the cytosol. phospho-N-acetylmuramoyl-pentapeptide-transferase (meso-2,6-diaminopimelate) (EC 2.7.8.13), encoded by UOK_RS0109125 or mraY.
- UDP-N-acetyl-alpha-D-glucosamine(2-) + Undecaprenyl-diphospho-N-acetylmuramoyl-L-alanyl-D-glutamyl-meso-2,6-diaminopimeloyl-D-alanyl-D-alanine => H+ + Undecaprenyl-diphospho-N-acetylmuramoyl-(N-acetylglucosamine)-L-ala-D-glu-meso-2,6-diaminopimeloyl-D-ala-D-ala + UDP in the cytosol. UDP-N-acetylglucosamine-N-acetylmuramyl-(pentapeptide)pyrophosphoryl-undecaprenol N-acetylglucosamine transferase (EC 2.4.1.227), encoded by murG or UOK_RS0109140.
- ATP + Ammonium + Undecaprenyl-diphospho-N-acetylmuramoyl-(N-acetylglucosamine)-L-ala-D-glu-meso-2,6-diaminopimeloyl-D-ala-D-ala => ADP + H+ + phosphate + Undecaprenyl-diphospho-N-acetylmuramoyl-(N-acetylglucosamine)-L-alanyl-D-glutaminyl-meso-2,6-diaminopimeloyl-D-alanyl-D-alanine in the cytosol. glutamine synthetase (uaagmda) (EC 6.3.1.2), encoded by UOK_RS0105915.
- Peptidoglycan polymer (n-1 subunits) + H+ + Undecaprenyl-diphospho-N-acetylmuramoyl-(N-acetylglucosamine)-L-ala-D-glu-meso-2,6-diaminopimeloyl-D-ala-D-ala => Peptidoglycan polymer (n subunits) + CO2 + Undecaprenyl diphosphate in the cytosol. Peptidoglycan subunit synthesis, encoded by UOK_RS0109405 or UOK_RS0104660.
- H2O + Undecaprenyl diphosphate => H+ + phosphate + Undecaprenyl phosphate in the cytosol. undecaprenyl-diphosphatase (EC 3.6.1.27), encoded by ybjG or WP_007870850.1 or UOK_RS0102135.
- UDP-N-acetyl-alpha-D-glucosamine(2-) + Undecaprenyl phosphate => UMP + Undecaprenyl diphospho N-acetyl-glucosamine in the cytosol. UDP-N-acetylglucosamine:undecaprenylphosphate N-acetylglucosamine -1-phosphate transferase (EC 2.7.8.33), encoded by UOK_RS0103635.
- UDP-N-acetylmuramoyl-L-alanyl-gamma-D-glutamyl-L-lysyl-D-alanyl-D-alanine + Undecaprenyl phosphate => Undecaprenyl-diphospho-N-acetylmuramoyl-L-alanyl-gamma-D-glutamyl-L-lysyl-D-alanyl-D-alanine + UMP in the cytosol. phospho-N-acetylmuramoyl-pentapeptide-transferase (gamma-glutamate) (EC 2.7.8.13), encoded by UOK_RS0109125 or mraY.
- Undecaprenyl-diphospho-N-acetylmuramoyl-L-alanyl-gamma-D-glutamyl-L-lysyl-D-alanyl-D-alanine + UDP-N-acetyl-alpha-D-glucosamine(2-) => H+ + Undecaprenyl-diphospho-N-acetylmuramoyl-(N-acetylglucosamine)-L-alanyl-gamma-D-glutamyl-L-lysyl-D-alanyl-D-alanine + UDP in the cytosol. UDP-N-acetylglucosamine-N-acetylmuramyl-(pentapeptide)pyrophosphoryl-undecaprenol N-acetylglucosamine transferase (EC 2.4.1.227), encoded by UOK_RS0109140 or murG.
- ATP + Ammonium + Undecaprenyl-diphospho-N-acetylmuramoyl-(N-acetylglucosamine)-L-alanyl-gamma-D-glutamyl-L-lysyl-D-alanyl-D-alanine => ADP + H+ + phosphate + Undecaprenyl-diphospho-N-acetylmuramoyl-(N-acetylglucosamine)-L-alanyl-D-isoglutaminyl-L-lysyl-D-alanyl-D-alanine in the cytosol. glutamine synthetase (uaaGgla) (EC 6.3.1.2), encoded by UOK_RS0105915.
- Farnesyl diphosphate + 8 Isopentenyl diphosphate => 8 Diphosphate + Undecaprenyl diphosphate in the cytosol. Undecaprenyl diphosphate synthase (EC 2.5.1.31), encoded by UOK_RS0109515.